One subsystem of AGORA2 Bacillus cereus NC7401, a genome-scale metabolic model of Bacillus cereus NC7401, version 2.01: 13 reactions and 18 genes.

- D-ribulose 5-phosphate(2-) => 3,4-dihydroxy-2-butanone 4-phosphate + Formate + proton in the cytosol. 3,4-Dihydroxy-2-butanone-4-phosphate synthase (EC 4.1.99.12), encoded by 334406.4.3975_6.peg.
- 4-(1-D-Ribitylamino)-5-aminouracil + 3,4-dihydroxy-2-butanone 4-phosphate => 6,7-Dimethyl-8-(1-D-ribityl)lumazine + 2 Water + hydrogenphosphate in the cytosol. riboflavin synthase (EC 2.5.1.9), encoded by 334406.4.3976_8.peg.
- 2 6,7-Dimethyl-8-(1-D-ribityl)lumazine => 4-(1-D-Ribitylamino)-5-aminouracil + Riboflavin in the cytosol. riboflavin synthase (EC 2.5.1.9), encoded by 334406.4.3974_10.peg.
- ATP + Riboflavin => ADP + FMN + proton in the cytosol. Riboflavin Kinase (EC 2.7.1.26), encoded by 334406.4.3594_17_19.peg.
- ATP + FMN + proton => Flavin adenine dinucleotide oxidized + Diphosphate in the cytosol. FMN Adenylyltransferase (EC 2.7.7.2), encoded by 334406.4.3594_17_19.peg.
- 2,5-Diamino-6-(ribosylamino)-4-(3H)-pyrimidinone 5-phosphate + Water + proton => 5-Amino-6-(5-phosphoribosylamino)uracil + Ammonium in the cytosol. diaminohydroxyphosphoribosylaminopryrimidine deaminase (25drapp) (EC 3.5.4.26), encoded by 334406.4.3973_2_5.peg.
- 5-Amino-6-(5-phosphoribosylamino)uracil + proton + Nicotinamide adenine dinucleotide phosphate - reduced => 5-Amino-6-(5-phosphoribitylamino)uracil + Nicotinamide adenine dinucleotide phosphate in the cytosol. 5-amino-6-(5-phosphoribosylamino)uracil reductase (EC 1.1.1.193), encoded by 334406.4.3973_2_5.peg.
- 5-Amino-6-(5-phosphoribitylamino)uracil + Water => 4-(1-D-Ribitylamino)-5-aminouracil + hydrogenphosphate in the cytosol. pyrimidine phosphatase (EC 3.1.3.-), encoded by 334406.4.1114.peg.
- 4 Fe2+ + 4 proton + O2 => 4 Fe3+ + 2 Water in the cytosol. Ferroxidase (EC 1.16.3.1), encoded by BCN_RS10035 or BCN_RS25030.
- GTP + 3 Water => 2,5-Diamino-6-hydroxy-4-(5-phosphoribosylamino)-pyrimidine + Formate + 2 proton + Diphosphate in the cytosol. GTP cyclohydrolase II (EC 3.5.4.25), encoded by 334406.4.3975_6.peg.
- 2,5-Diamino-6-hydroxy-4-(5-phosphoribosylamino)-pyrimidine + Water + proton => 5-Amino-6-(5-phosphoribosylamino)uracil + Ammonium in the cytosol. diaminohydroxyphosphoribosylaminopyrimidine deaminase (EC 3.5.4.26), encoded by BCN_RS20310 and BCN_RS20310.
- ATP + GTP => AMP + Guanosine 3-diphosphate 5-triphosphate + proton in the cytosol. GTP diphosphokinase (EC 2.7.6.5), encoded by BCN_RS21785 or (BCN_RS28905 or WP_001262809.1 or BCN_RS21475 or WP_001081482.1 or BCN_RS06340 or WP_000456217.1).
- Water + NMN => hydrogenphosphate + N-Ribosylnicotinamide in the cytosol. 5-Nucleotidase (dTMP) (EC 3.1.3.35, 3.1.3.5, 3.1.3.89), encoded by BCN_RS20265 or BCN_RS15125.

Subsystem: Vitamin B2 metabolism